One subsystem of SRR9205921.asm1 (Gibbons-Lab/2021_microbiome_course_data), a genome-scale metabolic model of an organism or community that the file does not name: 6 reactions and 6 genes.
The model file names no subsystems; reactions are grouped by the subsystem or pathway that their identifiers have in BiGG, VMH, KEGG or MetaCyc, so a group may be only a fragment of its pathway.

reaction | equation | compartment | EC | gene rule | PMID
GABA transport via ABC system  periplasm | 4-Aminobutanoate [periplasm] + ATP [cytosol] + H2O [cytosol] → 4-Aminobutanoate [cytosol] + ADP [cytosol] + H+ [cytosol] + Phosphate [cytosol] | several | - | k141_92_30 and k141_92_32 | -
L Alaninylglutamate  LalaLglu  transport via ABC system  periplasm | L-alanine-L-glutamate [periplasm] + ATP [cytosol] + H2O [cytosol] → L-alanine-L-glutamate [cytosol] + ADP [cytosol] + H+ [cytosol] + Phosphate [cytosol] | several | - | k141_27_75 | -
Carnosine transport via ABC system  periplasm | ATP [cytosol] + L-Carnosine [periplasm] + H2O [cytosol] → ADP [cytosol] + L-Carnosine [cytosol] + H+ [cytosol] + Phosphate [cytosol] | several | - | k141_27_75 | -
Phenylacetaldehyde transport via ABC system  periplasm | ATP [cytosol] + H2O [cytosol] + Phenylacetaldehyde [periplasm] → ADP [cytosol] + H+ [cytosol] + Phenylacetaldehyde [cytosol] + Phosphate [cytosol] | several | - | k141_34_3 | -
Siroheme transport via ABC system  periplasm to cytosol | ATP [cytosol] + H2O [cytosol] + Siroheme [periplasm] → ADP [cytosol] + H+ [cytosol] + Phosphate [cytosol] + Siroheme [cytosol] | several | - | k141_26_18 | -
Urea transport via ABC system (periplasm) | ATP [cytosol] + H2O [cytosol] + Urea [periplasm] → ADP [cytosol] + H+ [cytosol] + Phosphate [cytosol] + Urea [cytosol] | several | - | k141_124_62 or k141_27_75 | -

Genes: k141_92_30, k141_92_32, k141_27_75, k141_34_3, k141_26_18, k141_124_62

Subsystem: Transport, ABC system